# Nucleotide metabolism - Xylella fastidiosa Hib4
KEGG pathway xfh01232
Organism: Xylella fastidiosa Hib4 (Prokaryotes > Bacteria > other Gammaproteobacteria > Xylella)
The steps and any description are KEGG's general ones. This genome's genes are matched to them by orthology.
Class: Pathway map

Deoxyribonucleotide biosynthesis, ADP/GDP/CDP/UDP => dATP/dGTP/dCTP/dUTP (module M00053, complete in this genome):
1. ADP => dADP. dADP + Thioredoxin disulfide + H2O <=> Thioredoxin + ADP (R02017, EC 1.17.4.1). Catalysed by ribonucleoside-diphosphate reductase alpha chain: XFHB_09640; ribonucleoside-diphosphate reductase beta chain: XFHB_09635.
2. dADP <=> dATP. ATP + dADP <=> ADP + dATP (R01137, EC 2.7.4.6). Catalysed by nucleoside-diphosphate kinase: ndk (XFHB_01860).
3. New starting compound: GDP => dGDP. dGDP + Thioredoxin disulfide + H2O <=> GDP + Thioredoxin (R02019, EC 1.17.4.1). Catalysed by ribonucleoside-diphosphate reductase alpha chain: XFHB_09640; ribonucleoside-diphosphate reductase beta chain: XFHB_09635.
4. dGDP <=> dGTP. ATP + dGDP <=> ADP + dGTP (R01857, EC 2.7.4.6). Catalysed by nucleoside-diphosphate kinase: ndk.
5. New starting compound: CDP => dCDP. dCDP + Thioredoxin disulfide + H2O <=> Thioredoxin + CDP (R02024, EC 1.17.4.1). Catalysed by ribonucleoside-diphosphate reductase alpha chain: XFHB_09640; ribonucleoside-diphosphate reductase beta chain: XFHB_09635.
6. dCDP <=> dCTP. ATP + dCDP <=> ADP + dCTP (R02326, EC 2.7.4.6). Catalysed by nucleoside-diphosphate kinase: ndk.
7. New starting compound: UDP <=> dUDP. dUDP + Thioredoxin disulfide + H2O <=> Thioredoxin + UDP (R02018, EC 1.17.4.1). Catalysed by ribonucleoside-diphosphate reductase alpha chain: XFHB_09640; ribonucleoside-diphosphate reductase beta chain: XFHB_09635.
8. dUDP <=> dUTP. ATP + dUDP <=> ADP + dUTP (R02331, EC 2.7.4.6). Catalysed by nucleoside-diphosphate kinase: ndk.

Pyrimidine deoxyribonucleotide biosynthesis, UDP => dTTP (module M00938, complete in this genome):
1. UDP <=> dUDP. Reaction R02018 (XFHB_09640, XFHB_09635), as in step 7 of module M00053.
2. dUDP <=> dUTP. Reaction R02331 (ndk), as in step 8 of module M00053.
3. dUTP => dUMP. dUTP + H2O <=> dUMP + Diphosphate (R02100, EC 3.6.1.23). Catalysed by dUTP diphosphatase: dut (XFHB_00610).
4. dUMP => dTMP. dUMP + 5,10-Methylenetetrahydrofolate <=> Dihydrofolate + dTMP (R02101, EC 2.1.1.45). Catalysed by thymidylate synthase: XFHB_03415.
5. dTMP => dTDP. ATP + dTMP <=> ADP + dTDP (R02094, EC 2.7.4.9). Catalysed by dTMP kinase: XFHB_02360.
6. dTDP <=> dTTP. ATP + dTDP <=> ADP + dTTP (R02093, EC 2.7.4.6). Catalysed by nucleoside-diphosphate kinase: ndk.

Guanine ribonucleotide biosynthesis, IMP => GDP,GTP (module M00050, complete in this genome):
1. IMP => Xanthosine 5'-phosphate. IMP + NAD+ + H2O <=> Xanthosine 5'-phosphate + NADH + H+ (R01130, EC 1.1.1.205). Catalysed by IMP dehydrogenase: guaB (XFHB_03000).
2. Xanthosine 5'-phosphate => GMP. ATP + Xanthosine 5'-phosphate + Ammonia <=> AMP + Diphosphate + GMP (R01230, EC 6.3.5.2). Catalysed by GMP synthase (glutamine-hydrolysing): XFHB_02285, guaA (XFHB_03005). Alternatively: ATP + Xanthosine 5'-phosphate + L-Glutamine + H2O <=> AMP + Diphosphate + GMP + L-Glutamate (R01231, EC 6.3.5.2). Catalysed by GMP synthase (glutamine-hydrolysing): XFHB_02285, guaA.
3. GMP <=> GDP. ATP + GMP <=> ADP + GDP (R00332, EC 2.7.4.8). Catalysed by guanylate kinase: gmk (XFHB_04370).
4. GDP <=> GTP. ATP + GDP <=> ADP + GTP (R00330, EC 2.7.4.6). Catalysed by nucleoside-diphosphate kinase: ndk.

Pyrimidine ribonucleotide biosynthesis, UMP => UDP/UTP,CDP/CTP (module M00052, complete in this genome):
1. UMP <=> UDP. ATP + UMP <=> ADP + UDP (R00158, EC 2.7.4.22). Catalysed by uridylate kinase: XFHB_10230.
2. UDP <=> UTP. ATP + UDP <=> ADP + UTP (R00156, EC 2.7.4.6). Catalysed by nucleoside-diphosphate kinase: ndk.
3. UTP => CTP. ATP + UTP + Ammonia <=> ADP + Orthophosphate + CTP (R00571, EC 6.3.4.2). Catalysed by CTP synthase: pyrG (XFHB_09265). Alternatively: ATP + UTP + L-Glutamine + H2O <=> ADP + Orthophosphate + CTP + L-Glutamate (R00573, EC 6.3.4.2). Catalysed by CTP synthase: pyrG.
4. CTP <=> CDP. ATP + CDP <=> ADP + CTP (R00570, EC 2.7.4.6). Catalysed by nucleoside-diphosphate kinase: ndk.

Adenine ribonucleotide biosynthesis, IMP => ADP,ATP (module M00049, complete in this genome):
1. IMP => N6-(1,2-Dicarboxyethyl)-AMP. GTP + IMP + L-Aspartate <=> GDP + Orthophosphate + N6-(1,2-Dicarboxyethyl)-AMP (R01135, EC 6.3.4.4). Catalysed by adenylosuccinate synthase: XFHB_01850.
2. N6-(1,2-Dicarboxyethyl)-AMP => AMP. N6-(1,2-Dicarboxyethyl)-AMP <=> Fumarate + AMP (R01083, EC 4.3.2.2). Catalysed by adenylosuccinate lyase: purB (XFHB_04590).
3. AMP <=> ADP. ATP + AMP <=> 2 ADP (R00127, EC 2.7.4.3). Catalysed by adenylate kinase: XFHB_01130.
4. ADP <=> ATP. ATP + NDP <=> ADP + Nucleoside triphosphate (R00331, EC 2.7.4.6). Catalysed by nucleoside-diphosphate kinase: ndk.

Adenine ribonucleotide degradation, AMP => Urate (module M00958, partly present):
1. AMP => IMP. Reaction R00181. No gene is listed for this step.
2. IMP => Inosine. IMP + H2O <=> Inosine + Orthophosphate (R01126, EC 3.1.3.5). Catalysed by 5'-nucleotidase: XFHB_04790; 5'/3'-nucleotidase: surE (XFHB_11045).
3. From the substrate of step 1: AMP => Adenosine. AMP + H2O <=> Adenosine + Orthophosphate (R00183, EC 3.1.3.5). Catalysed by 5'-nucleotidase: XFHB_04790; 5'/3'-nucleotidase: surE.
4. Adenosine => Inosine. Adenosine + H2O <=> Inosine + Ammonia (R01560, EC 3.5.4.4). Catalysed by purine-nucleoside/S-methyl-5'-thioadenosine phosphorylase / adenosine deaminase: XFHB_10695.
5. Inosine <=> Hypoxanthine. Inosine + Orthophosphate <=> Hypoxanthine + alpha-D-Ribose 1-phosphate (R01863, EC 2.4.2.1). Catalysed by purine-nucleoside/S-methyl-5'-thioadenosine phosphorylase / adenosine deaminase: XFHB_10695.
6. Hypoxanthine => Xanthine. Reaction R01768 or R01769. No gene is listed for this step.
7. Xanthine => Urate. Reaction R02103 or R02107. No gene is listed for this step.

Guanine ribonucleotide degradation, GMP => Urate (module M00959, partly present):
1. GMP => Guanosine. GMP + H2O <=> Guanosine + Orthophosphate (R01227, EC 3.1.3.5). Catalysed by 5'-nucleotidase: XFHB_04790; 5'/3'-nucleotidase: surE.
2. Guanosine <=> Guanine. Guanosine + Orthophosphate <=> Guanine + alpha-D-Ribose 1-phosphate (R02147, EC 2.4.2.1). Catalysed by purine-nucleoside/S-methyl-5'-thioadenosine phosphorylase / adenosine deaminase: XFHB_10695.
3. Guanine => Xanthine. Reaction R01676. No gene is listed for this step.
4. Xanthine => Urate. Reaction R02103 or R02107. No gene is listed for this step.

Further reactions:
* AMP => Adenine. AMP + H2O <=> Adenine + D-Ribose 5-phosphate (R00182, EC 3.2.2.4). Catalysed by pyrimidine/purine-5'-nucleotide nucleosidase: XFHB_01910.
* Hypoxanthine => IMP. IMP + Diphosphate <=> Hypoxanthine + 5-Phospho-alpha-D-ribose 1-diphosphate (R01132, EC 2.4.2.8). Catalysed by hypoxanthine phosphoribosyltransferase: XFHB_03325.
* dGMP => Deoxyguanosine. dGMP + H2O <=> Deoxyguanosine + Orthophosphate (R01968, EC 3.1.3.5). Catalysed by 5'-nucleotidase: XFHB_04790; 5'/3'-nucleotidase: surE.
* Guanine => GMP. GMP + Diphosphate <=> Guanine + 5-Phospho-alpha-D-ribose 1-diphosphate (R01229, EC 2.4.2.8). Catalysed by hypoxanthine phosphoribosyltransferase: XFHB_03325.
* dGMP <=> dGDP. ATP + dGMP <=> ADP + dGDP (R02090, EC 2.7.4.8). Catalysed by guanylate kinase: gmk.
* CMP => Cytosine. CMP + H2O <=> Cytosine + D-Ribose 5-phosphate (R00510, EC 3.2.2.10). Catalysed by pyrimidine/purine-5'-nucleotide nucleosidase: XFHB_01910.
* UMP => Uridine. UMP + H2O <=> Uridine + Orthophosphate (R00963, EC 3.1.3.5). Catalysed by 5'-nucleotidase: XFHB_04790; 5'/3'-nucleotidase: surE.
* UMP => Uracil. UMP + H2O <=> Uracil + D-Ribose 5-phosphate (R12955, EC 3.2.2.10). Catalysed by pyrimidine/purine-5'-nucleotide nucleosidase: XFHB_01910.
* CMP => Cytidine. CMP + H2O <=> Cytidine + Orthophosphate (R00511, EC 3.1.3.5). Catalysed by 5'-nucleotidase: XFHB_04790; 5'/3'-nucleotidase: surE.
* CMP <=> CDP. ATP + CMP <=> ADP + CDP (R00512, EC 2.7.4.25). Catalysed by CMP/dCMP kinase: XFHB_02955.
* dUMP => dUDP. ATP + dUMP <=> ADP + dUDP (R02098, EC 2.7.4.9). Catalysed by dTMP kinase: XFHB_02360.
* dUMP => Deoxyuridine. dUMP + H2O <=> Deoxyuridine + Orthophosphate (R02102, EC 3.1.3.5). Catalysed by 5'-nucleotidase: XFHB_04790; 5'/3'-nucleotidase: surE.
* dCMP => Deoxycytidine. dCMP + H2O <=> Deoxycytidine + Orthophosphate (R01664, EC 3.1.3.5). Catalysed by 5'-nucleotidase: XFHB_04790; 5'/3'-nucleotidase: surE.
* dCMP <=> dCDP. ATP + dCMP <=> ADP + dCDP (R01665, EC 2.7.4.25). Catalysed by CMP/dCMP kinase: XFHB_02955.
* dCTP => dUTP. dCTP + H2O <=> dUTP + Ammonia (R02325, EC 3.5.4.13). Catalysed by dCTP deaminase: dcd (XFHB_11455).
* dTMP => Thymidine. dTMP + H2O <=> Thymidine + Orthophosphate (R01569, EC 3.1.3.5). Catalysed by 5'-nucleotidase: XFHB_04790; 5'/3'-nucleotidase: surE.
* dTMP => Thymine. dTMP + H2O <=> Thymine + 2-Deoxy-D-ribose 1-phosphate (R12956, EC 3.2.2.10). Catalysed by pyrimidine/purine-5'-nucleotide nucleosidase: XFHB_01910.
* dTTP => dTMP. dTTP + H2O <=> dTMP + Diphosphate (R11323, EC 3.6.1.9). Catalysed by nucleoside triphosphate diphosphatase: mazG (XFHB_00765).
* Adenosine <=> Adenine. Adenosine + Orthophosphate <=> Adenine + alpha-D-Ribose 1-phosphate (R01561, EC 2.4.2.1). Catalysed by purine-nucleoside/S-methyl-5'-thioadenosine phosphorylase / adenosine deaminase: XFHB_10695.
* Xanthine => Xanthosine 5'-phosphate. Xanthosine 5'-phosphate + Diphosphate <=> Xanthine + 5-Phospho-alpha-D-ribose 1-diphosphate (R02142, EC 2.4.2.8). Catalysed by hypoxanthine phosphoribosyltransferase: XFHB_03325.
* Xanthosine 5'-phosphate => Xanthosine. Xanthosine 5'-phosphate + H2O <=> Xanthosine + Orthophosphate (R02719, EC 3.1.3.5). Catalysed by 5'-nucleotidase: XFHB_04790; 5'/3'-nucleotidase: surE.
* ATP => AMP. ATP + H2O <=> AMP + Diphosphate (R00087, EC 3.6.1.9). Catalysed by nucleoside triphosphate diphosphatase: mazG.
* GTP => GMP. GTP + H2O <=> GMP + Diphosphate (R00426, EC 3.6.1.9). Catalysed by nucleoside triphosphate diphosphatase: mazG.
* UTP => UMP. UTP + H2O <=> UMP + Diphosphate (R00662, EC 3.6.1.9). Catalysed by nucleoside triphosphate diphosphatase: mazG.
* CTP => CMP. CTP + H2O <=> CMP + Diphosphate (R00515, EC 3.6.1.9). Catalysed by nucleoside triphosphate diphosphatase: mazG.
* XTP => Xanthosine 5'-phosphate. XTP + H2O <=> Xanthosine 5'-phosphate + Diphosphate (R02720, EC 3.6.1.66). Catalysed by XTP/dITP diphosphohydrolase: rdgB (XFHB_04385).
* dIDP <=> dITP. ATP + dIDP <=> ADP + dITP (R03530, EC 2.7.4.6). Catalysed by nucleoside-diphosphate kinase: ndk.
* dITP => 2'-Deoxyinosine 5'-phosphate. dITP + H2O <=> 2'-Deoxyinosine 5'-phosphate + Diphosphate (R03531, EC 3.6.1.66). Catalysed by XTP/dITP diphosphohydrolase: rdgB.
* 2'-Deoxyinosine 5'-phosphate => Deoxyinosine. 2'-Deoxyinosine 5'-phosphate + H2O <=> Deoxyinosine + Orthophosphate (R12958, EC 3.1.3.5). Catalysed by 5'-nucleotidase: XFHB_04790; 5'/3'-nucleotidase: surE.
* IDP <=> ITP. ATP + IDP <=> ADP + ITP (R00722, EC 2.7.4.6). Catalysed by nucleoside-diphosphate kinase: ndk.
* dAMP <=> dADP. ATP + dAMP <=> ADP + dADP (R01547, EC 2.7.4.3). Catalysed by adenylate kinase: XFHB_01130.
* dAMP => Deoxyadenosine. dAMP + H2O <=> Deoxyadenosine + Orthophosphate (R02088, EC 3.1.3.5). Catalysed by 5'-nucleotidase: XFHB_04790; 5'/3'-nucleotidase: surE.

Modules complete in this genome:
* Adenine ribonucleotide biosynthesis, IMP => ADP,ATP (M00049)
* Guanine ribonucleotide biosynthesis, IMP => GDP,GTP (M00050)
* Pyrimidine ribonucleotide biosynthesis, UMP => UDP/UTP,CDP/CTP (M00052)
* Deoxyribonucleotide biosynthesis, ADP/GDP/CDP/UDP => dATP/dGTP/dCTP/dUTP (M00053)
* Pyrimidine deoxyribonucleotide biosynthesis, UDP => dTTP (M00938)
